Pathway: Carbon metabolism - Nocardioides dongxiaopingii
KEGG pathway noo01200
Organism: Nocardioides dongxiaopingii (Prokaryotes > Bacteria > Actinomycetota > Nocardioides)
The steps and any description are KEGG's general ones. This genome's genes are matched to them by orthology.
Class: Pathway map

## Pentose phosphate pathway (Pentose phosphate cycle) (module M00004, complete in this genome)
(1) beta-D-Glucose 6-phosphate => D-Glucono-1,5-lactone 6-phosphate. beta-D-Glucose 6-phosphate + NADP+ <=> D-Glucono-1,5-lactone 6-phosphate + NADPH + H+ (R02736, EC 1.1.1.363, 1.1.1.49). Catalysed by glucose-6-phosphate 1-dehydrogenase: zwf (FE634_06395), zwf (FE634_08130), FE634_09825, zwf (FE634_22005). Alternatively: beta-D-Glucose 6-phosphate + NAD+ <=> D-Glucono-1,5-lactone 6-phosphate + NADH + H+ (R10907, EC 1.1.1.363). Catalysed by glucose-6-phosphate 1-dehydrogenase: zwf, FE634_09825.
(2) D-Glucono-1,5-lactone 6-phosphate => 6-Phospho-D-gluconate. D-Glucono-1,5-lactone 6-phosphate + H2O <=> 6-Phospho-D-gluconate (R02035, EC 3.1.1.31). Catalysed by 6-phosphogluconolactonase: pgl (FE634_09815).
(3) 6-Phospho-D-gluconate => D-Ribulose 5-phosphate. 6-Phospho-D-gluconate + NADP+ <=> D-Ribulose 5-phosphate + CO2 + NADPH + H+ (R01528, EC 1.1.1.44). Catalysed by 6-phosphogluconate dehydrogenase: gnd (FE634_00020), gndA (FE634_17500). Alternatively: 6-Phospho-D-gluconate + NAD+ <=> D-Ribulose 5-phosphate + CO2 + NADH + H+ (R10221, EC 1.1.1.343). Catalysed by 6-phosphogluconate dehydrogenase: gnd, gndA.
(4) D-Ribulose 5-phosphate <=> D-Xylulose 5-phosphate (R01529, EC 5.1.3.1). Catalysed by ribulose-phosphate 3-epimerase: rpe (FE634_11925).
(5) From the product of step 3: D-Ribulose 5-phosphate <=> D-Ribose 5-phosphate. D-Ribose 5-phosphate <=> D-Ribulose 5-phosphate (R01056, EC 5.3.1.6). Catalysed by ribose 5-phosphate isomerase B: FE634_05220.
(6) D-Ribose 5-phosphate + D-Xylulose 5-phosphate <=> Sedoheptulose 7-phosphate + D-Glyceraldehyde 3-phosphate. Sedoheptulose 7-phosphate + D-Glyceraldehyde 3-phosphate <=> D-Ribose 5-phosphate + D-Xylulose 5-phosphate (R01641, EC 2.2.1.1). Catalysed by transketolase: FE634_09840.
(7) Sedoheptulose 7-phosphate + D-Glyceraldehyde 3-phosphate <=> D-Erythrose 4-phosphate + D-Fructose 6-phosphate (R08575, EC 2.2.1.2). Catalysed by transaldolase: tal (FE634_09835).
(8) D-Erythrose 4-phosphate + D-Xylulose 5-phosphate <=> D-Fructose 6-phosphate + D-Glyceraldehyde 3-phosphate. D-Fructose 6-phosphate + D-Glyceraldehyde 3-phosphate <=> D-Erythrose 4-phosphate + D-Xylulose 5-phosphate (R01067, EC 2.2.1.1). Catalysed by transketolase: FE634_09840.
(9) D-Fructose 6-phosphate <=> alpha-D-Glucose 6-phosphate. alpha-D-Glucose 6-phosphate <=> D-Fructose 6-phosphate (R13199, EC 5.3.1.9). Catalysed by glucose-6-phosphate isomerase: FE634_09830.
(10) alpha-D-Glucose 6-phosphate <=> beta-D-Glucose 6-phosphate (R02739, EC 5.3.1.9). Catalysed by glucose-6-phosphate isomerase: FE634_09830.

## Glycolysis (Embden-Meyerhof pathway), glucose => pyruvate (module M00001, complete in this genome)
(1) alpha-D-Glucose => alpha-D-Glucose 6-phosphate. ATP + alpha-D-Glucose <=> ADP + alpha-D-Glucose 6-phosphate (R01786, EC 2.7.1.2). Catalysed by glucokinase: FE634_13835, FE634_13840. Alternatively: Polyphosphate + alpha-D-Glucose <=> Polyphosphate + alpha-D-Glucose 6-phosphate (R02189, EC 2.7.1.63). Catalysed by polyphosphate glucokinase: FE634_02740.
(2) alpha-D-Glucose 6-phosphate <=> D-Fructose 6-phosphate. Reaction R13199 (FE634_09830), as in step 9 of module M00004.
(3) D-Fructose 6-phosphate => D-Fructose 1,6-bisphosphate. ATP + D-Fructose 6-phosphate <=> ADP + D-Fructose 1,6-bisphosphate (R00756, EC 2.7.1.11). Catalysed by ATP-dependent phosphofructokinase / diphosphate-dependent phosphofructokinase: FE634_13780.
(4) D-Fructose 1,6-bisphosphate <=> Glycerone phosphate + D-Glyceraldehyde 3-phosphate (R01068, EC 4.1.2.13). Catalysed by fructose-bisphosphate aldolase, class II: fbaA (FE634_19290).
(5) Glycerone phosphate <=> D-Glyceraldehyde 3-phosphate. D-Glyceraldehyde 3-phosphate <=> Glycerone phosphate (R01015, EC 5.3.1.1). Catalysed by triosephosphate isomerase (TIM): FE634_09795.
(6) D-Glyceraldehyde 3-phosphate <=> 3-Phospho-D-glyceroyl phosphate. D-Glyceraldehyde 3-phosphate + Orthophosphate + NAD+ <=> 3-Phospho-D-glyceroyl phosphate + NADH + H+ (R01061, EC 1.2.1.12). Catalysed by glyceraldehyde 3-phosphate dehydrogenase (phosphorylating): gap (FE634_09785).
(7) 3-Phospho-D-glyceroyl phosphate <=> 3-Phospho-D-glycerate. ATP + 3-Phospho-D-glycerate <=> ADP + 3-Phospho-D-glyceroyl phosphate (R01512, EC 2.7.2.3). Catalysed by phosphoglycerate kinase: pgk (FE634_09790).
(8) 3-Phospho-D-glycerate <=> 2-Phospho-D-glycerate. 2-Phospho-D-glycerate <=> 3-Phospho-D-glycerate (R01518, EC 5.4.2.11). Catalysed by 2,3-bisphosphoglycerate-dependent phosphoglycerate mutase: FE634_17820; 2,3-bisphosphoglycerate-dependent phosphoglycerate mutase: FE634_00970, FE634_21305.
(9) 2-Phospho-D-glycerate <=> Phosphoenolpyruvate. 2-Phospho-D-glycerate <=> Phosphoenolpyruvate + H2O (R00658, EC 4.2.1.11). Catalysed by enolase 1/2/3: FE634_05715.
(10) Phosphoenolpyruvate => Pyruvate. ATP + Pyruvate <=> ADP + Phosphoenolpyruvate (R00200, EC 2.7.1.40). Catalysed by pyruvate kinase: pyk (FE634_08635).

## Citrate cycle (TCA cycle, Krebs cycle) (module M00009, complete in this genome)
(1) Acetyl-CoA + Oxaloacetate <=> Citrate. Citrate + CoA <=> Acetyl-CoA + H2O + Oxaloacetate (R00351, EC 2.3.3.1). Catalysed by citrate synthase: FE634_06235, FE634_16785.
(2) Citrate => Isocitrate. Citrate <=> cis-Aconitate + H2O (R01325, EC 4.2.1.3). Catalysed by aconitate hydratase: acnA (FE634_11255). Then: Isocitrate <=> cis-Aconitate + H2O (R01900, EC 4.2.1.3). Catalysed by aconitate hydratase: acnA. Alternatively: Citrate <=> Isocitrate (R01324, EC 4.2.1.3). Catalysed by aconitate hydratase: acnA.
(3) Isocitrate => 2-Oxoglutarate. Isocitrate + NADP+ <=> Oxalosuccinate + NADPH + H+ (R01899, EC 1.1.1.42). Catalysed by isocitrate dehydrogenase: FE634_06660. Then: Oxalosuccinate <=> 2-Oxoglutarate + CO2 (R00268, EC 1.1.1.42). Catalysed by isocitrate dehydrogenase: FE634_06660. Alternatively: Isocitrate + NADP+ <=> 2-Oxoglutarate + CO2 + NADPH + H+ (R00267, EC 1.1.1.42). Catalysed by isocitrate dehydrogenase: FE634_06660.
(4) 2-Oxoglutarate + Enzyme N6-(lipoyl)lysine => [Dihydrolipoyllysine-residue succinyltransferase] S-succinyldihydrolipoyllysine. 2-Oxoglutarate + Thiamin diphosphate <=> 3-Carboxy-1-hydroxypropyl-ThPP + CO2 (R00621, EC 1.2.4.2). Catalysed by multifunctional 2-oxoglutarate metabolism enzyme: FE634_09035. Then: 3-Carboxy-1-hydroxypropyl-ThPP + Enzyme N6-(lipoyl)lysine <=> [Dihydrolipoyllysine-residue succinyltransferase] S-succinyldihydrolipoyllysine + Thiamin diphosphate (R03316, EC 1.2.4.2). Catalysed by multifunctional 2-oxoglutarate metabolism enzyme: FE634_09035. Alternatively: 2-Oxoglutarate + Enzyme N6-(lipoyl)lysine <=> [Dihydrolipoyllysine-residue succinyltransferase] S-succinyldihydrolipoyllysine + CO2 (R01700, EC 1.2.4.2). Catalysed by multifunctional 2-oxoglutarate metabolism enzyme: FE634_09035.
(5) [Dihydrolipoyllysine-residue succinyltransferase] S-succinyldihydrolipoyllysine => Succinyl-CoA + Enzyme N6-(dihydrolipoyl)lysine. Succinyl-CoA + Enzyme N6-(dihydrolipoyl)lysine <=> CoA + [Dihydrolipoyllysine-residue succinyltransferase] S-succinyldihydrolipoyllysine (R02570, EC 2.3.1.61). Catalysed by multifunctional 2-oxoglutarate metabolism enzyme: FE634_09035.
(6) Enzyme N6-(dihydrolipoyl)lysine => Enzyme N6-(lipoyl)lysine. Enzyme N6-(dihydrolipoyl)lysine + NAD+ <=> Enzyme N6-(lipoyl)lysine + NADH + H+ (R07618, EC 1.8.1.4). Catalysed by dihydrolipoyl dehydrogenase: lpdA (FE634_06940), lpdA (FE634_12990).
Alternative to steps 4-5: 2-Oxoglutarate <=> Succinyl-CoA. 2 Reduced ferredoxin + Succinyl-CoA + CO2 + 2 H+ <=> 2 Oxidized ferredoxin + 2-Oxoglutarate + CoA (R01197, EC 1.2.7.11, 1.2.7.3). Catalysed by 2-oxoglutarate/2-oxoacid ferredoxin oxidoreductase subunit alpha: FE634_03835; 2-oxoglutarate/2-oxoacid ferredoxin oxidoreductase subunit beta: FE634_03830.
(7) Succinyl-CoA <=> Succinate. ATP + Succinate + CoA <=> ADP + Orthophosphate + Succinyl-CoA (R00405, EC 6.2.1.5). Catalysed by succinyl-CoA synthetase alpha subunit: sucD (FE634_06600); succinyl-CoA synthetase beta subunit: sucC (FE634_06595).
(8) Succinate <=> Fumarate. Quinone + Succinate <=> Hydroquinone + Fumarate (R02164, EC 1.3.5.1). Catalysed by succinate dehydrogenase flavoprotein subunit: FE634_06720, FE634_06750; succinate dehydrogenase iron-sulfur subunit: FE634_06715, FE634_06755; succinate dehydrogenase cytochrome b subunit: FE634_06725.
(9) Fumarate <=> (S)-Malate. (S)-Malate <=> Fumarate + H2O (R01082, EC 4.2.1.2). Catalysed by fumarate hydratase, class I: FE634_06005; fumarate hydratase, class II: FE634_05960.
(10) (S)-Malate <=> Oxaloacetate. (S)-Malate + NAD+ <=> Oxaloacetate + NADH + H+ (R00342, EC 1.1.1.37). Catalysed by malate dehydrogenase: FE634_06650.

## Entner-Doudoroff pathway, glucose-6P => glyceraldehyde-3P + pyruvate (module M00008, complete in this genome)
(1) beta-D-Glucose 6-phosphate => D-Glucono-1,5-lactone 6-phosphate. Reaction R02736 (zwf, FE634_09825), as in step 1 of module M00004.
(2) D-Glucono-1,5-lactone 6-phosphate => 6-Phospho-D-gluconate. Reaction R02035 (pgl), as in step 2 of module M00004.
(3) 6-Phospho-D-gluconate => 2-Dehydro-3-deoxy-6-phospho-D-gluconate. 6-Phospho-D-gluconate <=> 2-Dehydro-3-deoxy-6-phospho-D-gluconate + H2O (R02036, EC 4.2.1.12). Catalysed by phosphogluconate dehydratase: FE634_22010.
(4) 2-Dehydro-3-deoxy-6-phospho-D-gluconate <=> D-Glyceraldehyde 3-phosphate + Pyruvate (R05605, EC 4.1.2.14). Catalysed by 2-dehydro-3-deoxyphosphogluconate aldolase / (4S)-4-hydroxy-2-oxoglutarate aldolase: eda (FE634_02880), eda (FE634_16625).

## Glycine cleavage system (module M00621, complete in this genome)
(1) Glycine + Lipoylprotein <=> [Protein]-S8-aminomethyldihydrolipoyllysine + CO2 (R03425, EC 1.4.4.2). Catalysed by glycine cleavage system P protein (glycine dehydrogenase): gcvP (FE634_10765).
(2) [Protein]-S8-aminomethyldihydrolipoyllysine + Tetrahydrofolate <=> Dihydrolipoylprotein + 5,10-Methylenetetrahydrofolate + Ammonia (R04125, EC 2.1.2.10). Catalysed by glycine cleavage system T protein (aminomethyltransferase): gcvT (FE634_12975).
(3) Dihydrolipoylprotein => Lipoylprotein. Dihydrolipoylprotein + NAD+ <=> Lipoylprotein + NADH + H+ (R03815, EC 1.8.1.4). Catalysed by dihydrolipoyl dehydrogenase: lpdA.
(4) From the substrate of step 2: Glycine + Tetrahydrofolate => Ammonia + 5,10-Methylenetetrahydrofolate. Glycine + Tetrahydrofolate + NAD+ <=> 5,10-Methylenetetrahydrofolate + Ammonia + CO2 + NADH + H+ (R01221, EC 1.4.1.27). Catalysed by glycine cleavage system P protein (glycine dehydrogenase): gcvP; dihydrolipoyl dehydrogenase: lpdA; glycine cleavage system T protein (aminomethyltransferase): gcvT; glycine cleavage system H protein: gcvH (FE634_10795).

## Serine biosynthesis, glycerate-3P => serine (module M00020, complete in this genome)
(1) 3-Phospho-D-glycerate => 3-Phosphonooxypyruvate. 3-Phospho-D-glycerate + NAD+ <=> 3-Phosphonooxypyruvate + NADH + H+ (R01513, EC 1.1.1.95). Catalysed by D-3-phosphoglycerate dehydrogenase / 2-oxoglutarate reductase: FE634_15160, serA (FE634_17445).
(2) 3-Phosphonooxypyruvate => O-Phospho-L-serine. O-Phospho-L-serine + 2-Oxoglutarate <=> 3-Phosphonooxypyruvate + L-Glutamate (R04173, EC 2.6.1.52). Catalysed by phosphoserine aminotransferase: FE634_16805.
(3) O-Phospho-L-serine => L-Serine. O-Phospho-L-serine + H2O <=> L-Serine + Orthophosphate (R00582, EC 3.1.3.3). Catalysed by phosphoserine phosphatase: serB (FE634_10060).

## Propanoyl-CoA metabolism, propanoyl-CoA => succinyl-CoA (module M00741, complete in this genome)
(1) Propanoyl-CoA => (S)-Methylmalonyl-CoA. ATP + Propanoyl-CoA + HCO3- <=> ADP + Orthophosphate + (S)-Methylmalonyl-CoA (R01859, EC 6.4.1.3). Catalysed by acetyl-CoA/propionyl-CoA/long-chain acyl-CoA carboxylase, biotin carboxylase, biotin carboxyl carrier protein: FE634_00330, FE634_07085; acetyl-CoA/propionyl-CoA carboxylase carboxyl transferase subunit: FE634_08380; propionyl-CoA/long-chain acyl-CoA carboxylase carboxyl transferase subunit: FE634_07125; acyl-CoA carboxylase epsilon subunit: FE634_07120.
(2) (S)-Methylmalonyl-CoA => (R)-Methylmalonyl-CoA. (R)-Methylmalonyl-CoA <=> (S)-Methylmalonyl-CoA (R02765, EC 5.1.99.1). Catalysed by methylmalonyl-CoA/ethylmalonyl-CoA epimerase: mce (FE634_09290).
(3) (R)-Methylmalonyl-CoA <=> Succinyl-CoA (R00833, EC 5.4.99.2). Catalysed by methylmalonyl-CoA mutase: FE634_06760, scpA (FE634_06765).

## Phosphate acetyltransferase-acetate kinase pathway, acetyl-CoA => acetate (module M00579, complete in this genome)
(1) Acetyl-CoA <=> Acetyl phosphate. Acetyl-CoA + Orthophosphate <=> CoA + Acetyl phosphate (R00230, EC 2.3.1.8). Catalysed by phosphate acetyltransferase: FE634_08570.
(2) Acetyl phosphate <=> Acetate. ATP + Acetate <=> ADP + Acetyl phosphate (R00315, EC 2.7.2.1). Catalysed by acetate kinase: FE634_08575.

## Reductive pentose phosphate cycle (Calvin cycle) (module M00165, partly present)
(1) CO2 + D-Ribulose 1,5-bisphosphate => 3-Phospho-D-glycerate. Reaction R00024. No gene is listed for this step.
(2) 3-Phospho-D-glycerate <=> 3-Phospho-D-glyceroyl phosphate. Reaction R01512 (pgk), as in step 7 of module M00001.
(3) 3-Phospho-D-glyceroyl phosphate <=> D-Glyceraldehyde 3-phosphate. Reaction R01061 (gap), as in step 6 of module M00001.
(4) D-Glyceraldehyde 3-phosphate <=> Glycerone phosphate. Reaction R01015 (FE634_09795), as in step 5 of module M00001.
(5) D-Glyceraldehyde 3-phosphate + Glycerone phosphate <=> D-Fructose 1,6-bisphosphate. Reaction R01068 (fbaA), as in step 4 of module M00001.
(6) D-Fructose 1,6-bisphosphate => D-Fructose 6-phosphate. D-Fructose 1,6-bisphosphate + H2O <=> D-Fructose 6-phosphate + Orthophosphate (R00762, EC 3.1.3.11). Catalysed by fructose-1,6-bisphosphatase II: glpX (FE634_06050).
(7) D-Fructose 6-phosphate + D-Glyceraldehyde 3-phosphate <=> D-Erythrose 4-phosphate + D-Xylulose 5-phosphate. Reaction R01067 (FE634_09840), as in step 8 of module M00004.
(8) D-Erythrose 4-phosphate + Glycerone phosphate => Sedoheptulose 1,7-bisphosphate. Sedoheptulose 1,7-bisphosphate <=> Glycerone phosphate + D-Erythrose 4-phosphate (R01829, EC 4.1.2.13). Catalysed by fructose-bisphosphate aldolase, class II: fbaA.
(9) From the product of step 7: D-Erythrose 4-phosphate + D-Fructose 6-phosphate <=> Sedoheptulose 7-phosphate + D-Glyceraldehyde 3-phosphate. Reaction R08575 (tal), as in step 7 of module M00004.
(10) From the product of step 8: Sedoheptulose 1,7-bisphosphate => Sedoheptulose 7-phosphate. Reaction R01845. No gene is listed for this step.
(11) Sedoheptulose 7-phosphate + D-Glyceraldehyde 3-phosphate <=> D-Ribose 5-phosphate + D-Xylulose 5-phosphate. Reaction R01641 (FE634_09840), as in step 6 of module M00004.
(12) D-Ribose 5-phosphate <=> D-Ribulose 5-phosphate. Reaction R01056 (FE634_05220), as in step 5 of module M00004.
(13) From the product of step 11: D-Xylulose 5-phosphate <=> D-Ribulose 5-phosphate. Reaction R01529 (rpe), as in step 4 of module M00004.
(14) D-Ribulose 5-phosphate => D-Ribulose 1,5-bisphosphate. Reaction R01523. No gene is listed for this step.

## Reductive citrate cycle (Arnon-Buchanan cycle) (module M00173, partly present)
(1) Acetyl-CoA <=> Pyruvate. 2 Reduced ferredoxin + Acetyl-CoA + CO2 + 2 H+ <=> 2 Oxidized ferredoxin + Pyruvate + CoA (R01196, EC 1.2.7.11). Catalysed by 2-oxoglutarate/2-oxoacid ferredoxin oxidoreductase subunit alpha: FE634_03835; 2-oxoglutarate/2-oxoacid ferredoxin oxidoreductase subunit beta: FE634_03830.
(2) Pyruvate => Phosphoenolpyruvate. ATP + Pyruvate + H2O <=> AMP + Phosphoenolpyruvate + Orthophosphate (R00199, EC 2.7.9.2). Catalysed by pyruvate, water dikinase: ppsA (FE634_18620).
(3) Phosphoenolpyruvate => Oxaloacetate. Reaction R00345. No gene is listed for this step.
Alternative to steps 2-3: Pyruvate => Oxaloacetate. ATP + Pyruvate + HCO3- <=> ADP + Orthophosphate + Oxaloacetate (R00344, EC 6.4.1.1). Catalysed by pyruvate carboxylase: FE634_06965.
(4) Oxaloacetate <=> (S)-Malate. Reaction R00342 (FE634_06650), as in step 10 of module M00009.
(5) (S)-Malate <=> Fumarate. Reaction R01082 (FE634_06005, FE634_05960), as in step 9 of module M00009.
(6) Fumarate <=> Succinate. Reaction R02164 (FE634_06720, FE634_06750, FE634_06715, FE634_06755, FE634_06725), as in step 8 of module M00009.
(7) Succinate <=> Succinyl-CoA. Reaction R00405 (sucD, sucC), as in step 7 of module M00009.
(8) Succinyl-CoA <=> 2-Oxoglutarate. Reaction R01197 (FE634_03835, FE634_03830), as in the alternative to steps 4-5 of module M00009.
(9) 2-Oxoglutarate <=> Isocitrate. Reaction R00267 (FE634_06660), as in step 3 of module M00009.
(10) Isocitrate => cis-Aconitate. Reaction R01900 (acnA), as in step 2 of module M00009.
(11) cis-Aconitate => Citrate. Reaction R01325 (acnA), as in step 2 of module M00009.
(12) Citrate => (3S)-Citryl-CoA. Reaction R01322. No gene is listed for this step.
(13) (3S)-Citryl-CoA => Oxaloacetate + Acetyl-CoA. Reaction R00354. No gene is listed for this step.

## Further reactions
Acetyl-CoA => Malonyl-CoA. ATP + Acetyl-CoA + HCO3- <=> ADP + Orthophosphate + Malonyl-CoA (R00742, EC 6.4.1.2). Catalysed by acetyl-CoA/propionyl-CoA/long-chain acyl-CoA carboxylase, biotin carboxylase, biotin carboxyl carrier protein: FE634_00330, FE634_07085; acetyl-CoA/propionyl-CoA carboxylase carboxyl transferase subunit: FE634_08380.
3-Hydroxypropionyl-CoA => Propenoyl-CoA. 3-Hydroxypropionyl-CoA <=> Propenoyl-CoA + H2O (R03045, EC 4.2.1.17). Catalysed by 3-hydroxyacyl-CoA dehydrogenase / enoyl-CoA hydratase / 3-hydroxybutyryl-CoA epimerase: FE634_20455.
L-Malyl-CoA <=> Acetyl-CoA + Glyoxylate (R00473, EC 4.1.3.24). Catalysed by malyl-CoA/(S)-citramalyl-CoA lyase: FE634_19600.
Propanoyl-CoA <=> L-erythro-3-Methylmalyl-CoA. Propanoyl-CoA + Glyoxylate <=> L-erythro-3-Methylmalyl-CoA (R00934, EC 4.1.3.24). Catalysed by malyl-CoA/(S)-citramalyl-CoA lyase: FE634_19600.
(3S)-Citramalyl-CoA <=> Acetyl-CoA + Pyruvate (R00237, EC 4.1.3.25). Catalysed by malyl-CoA/(S)-citramalyl-CoA lyase: FE634_19600.
Crotonoyl-CoA <=> (S)-3-Hydroxybutanoyl-CoA. (S)-3-Hydroxybutanoyl-CoA <=> Crotonoyl-CoA + H2O (R03026, EC 4.2.1.17). Catalysed by 3-hydroxyacyl-CoA dehydrogenase / enoyl-CoA hydratase / 3-hydroxybutyryl-CoA epimerase: FE634_20455.
(S)-3-Hydroxybutanoyl-CoA <=> Acetoacetyl-CoA. (S)-3-Hydroxybutanoyl-CoA + NAD+ <=> Acetoacetyl-CoA + NADH + H+ (R01975, EC 1.1.1.35). Catalysed by 3-hydroxyacyl-CoA dehydrogenase / enoyl-CoA hydratase / 3-hydroxybutyryl-CoA epimerase: FE634_20455.
Acetoacetyl-CoA <=> Acetyl-CoA. 2 Acetyl-CoA <=> CoA + Acetoacetyl-CoA (R00238, EC 2.3.1.9). Catalysed by acetyl-CoA C-acetyltransferase: FE634_01030, FE634_05140, FE634_09295, FE634_11175, FE634_20460.
(2S)-Ethylmalonyl-CoA <=> (2R)-Ethylmalonyl-CoA (R09979, EC 5.1.99.1). Catalysed by methylmalonyl-CoA/ethylmalonyl-CoA epimerase: mce.
(2R)-Ethylmalonyl-CoA <=> (2S)-Methylsuccinyl-CoA (R09292, EC 5.4.99.63). Catalysed by ethylmalonyl-CoA mutase: FE634_09195.
Hydrogen peroxide => Oxygen. 2 Hydrogen peroxide <=> Oxygen + 2 H2O (R00009, EC 1.11.1.6). Catalysed by catalase: FE634_10165.
Glycine => L-Serine. 5,10-Methylenetetrahydrofolate + Glycine + H2O <=> Tetrahydrofolate + L-Serine (R00945, EC 2.1.2.1). Catalysed by glycine hydroxymethyltransferase: FE634_12730.
(S)-Malate <=> Pyruvate. (S)-Malate + NAD+ <=> Pyruvate + CO2 + NADH + H+ (R00214, EC 1.1.1.38). Catalysed by malate dehydrogenase (oxaloacetate-decarboxylating): FE634_00195, FE634_08125.
Acetate => Acetyl-CoA. ATP + Acetate + CoA <=> AMP + Diphosphate + Acetyl-CoA (R00235, EC 6.2.1.1). Catalysed by acetyl-CoA synthetase: acs (FE634_01945).
10-Formyltetrahydrofolate => 5,10-Methenyltetrahydrofolate. 5,10-Methenyltetrahydrofolate + H2O <=> 10-Formyltetrahydrofolate + H+ (R01655, EC 3.5.4.9). Catalysed by methylenetetrahydrofolate dehydrogenase (NADP+) / methenyltetrahydrofolate cyclohydrolase: FE634_06640.
5,10-Methenyltetrahydrofolate => 5,10-Methylenetetrahydrofolate. 5,10-Methylenetetrahydrofolate + NADP+ <=> 5,10-Methenyltetrahydrofolate + NADPH (R01220, EC 1.5.1.5). Catalysed by methylenetetrahydrofolate dehydrogenase (NADP+) / methenyltetrahydrofolate cyclohydrolase: FE634_06640.
5,10-Methylenetetrahydrofolate => 5-Methyltetrahydrofolate. 5-Methyltetrahydrofolate + NAD+ <=> 5,10-Methylenetetrahydrofolate + NADH + H+ (R07168, EC 1.5.1.54). Catalysed by methylenetetrahydrofolate reductase (NADH): metF (FE634_13680).
Propanoyl-CoA => Propenoyl-CoA. Propanoyl-CoA + Oxygen <=> Propenoyl-CoA + Hydrogen peroxide (R12356, EC 1.3.3.6). Catalysed by acyl-CoA oxidase: FE634_03195.
3-Oxopropanoate => Acetyl-CoA. 3-Oxopropanoate + CoA + NAD+ <=> Acetyl-CoA + CO2 + NADH + H+ (R00705, EC 1.2.1.18, 1.2.1.27). Catalysed by malonate-semialdehyde dehydrogenase (acetylating) / methylmalonate-semialdehyde dehydrogenase: FE634_18585, FE634_20400.
3-Oxopropanoate => Acetyl-CoA. 3-Oxopropanoate + CoA + NADP+ <=> Acetyl-CoA + CO2 + NADPH + H+ (R00706, EC 1.2.1.18). Catalysed by malonate-semialdehyde dehydrogenase (acetylating) / methylmalonate-semialdehyde dehydrogenase: FE634_18585, FE634_20400.
2-Dehydro-3-deoxy-D-gluconate => 2-Dehydro-3-deoxy-6-phospho-D-gluconate. ATP + 2-Dehydro-3-deoxy-D-gluconate <=> ADP + 2-Dehydro-3-deoxy-6-phospho-D-gluconate (R01541, EC 2.7.1.45). Catalysed by 2-dehydro-3-deoxygluconokinase: FE634_02885.
D-Ribose 5-phosphate <=> 5-Phospho-alpha-D-ribose 1-diphosphate. ATP + D-Ribose 5-phosphate <=> AMP + 5-Phospho-alpha-D-ribose 1-diphosphate (R01049, EC 2.7.6.1). Catalysed by ribose-phosphate pyrophosphokinase: FE634_04945, FE634_15425.
(Z)-But-2-ene-1,2,3-tricarboxylate <=> (2S,3R)-3-Hydroxybutane-1,2,3-tricarboxylate. (2S,3R)-3-Hydroxybutane-1,2,3-tricarboxylate <=> (Z)-But-2-ene-1,2,3-tricarboxylate + H2O (R04425, EC 4.2.1.99). Catalysed by aconitate hydratase A / 2-methylisocitrate dehydratase: acnA.
Pyruvate => Acetyl-CoA. Pyruvate + CoA + NAD+ <=> Acetyl-CoA + CO2 + NADH + H+ (R00209, EC 1.2.1.104). Catalysed by pyruvate dehydrogenase E1 component: aceE (FE634_08415); dihydrolipoyl dehydrogenase: lpdA; pyruvate dehydrogenase E2 component (dihydrolipoyllysine-residue acetyltransferase): sucB (FE634_12995).
Butanoyl-CoA => Crotonoyl-CoA. Butanoyl-CoA + FAD <=> FADH2 + Crotonoyl-CoA (R01175, EC 1.3.3.6). Catalysed by acyl-CoA oxidase: FE634_03195.
Crotonoyl-CoA => Butanoyl-CoA. Butanoyl-CoA + NADP+ <=> Crotonoyl-CoA + NADPH + H+ (R09738, EC 1.3.1.86). Catalysed by crotonyl-CoA reductase: ccrA (FE634_09285).
(S)-3-Hydroxybutanoyl-CoA <=> Acetoacetyl-CoA. (S)-3-Hydroxybutanoyl-CoA + NADP+ <=> Acetoacetyl-CoA + NADPH + H+ (R01976, EC 1.1.1.157). Catalysed by 3-hydroxybutyryl-CoA dehydrogenase: FE634_09245, FE634_18645.
2-Oxoglutarate => Succinyl-CoA. 2-Oxoglutarate + CoA + NAD+ <=> Succinyl-CoA + CO2 + NADH + H+ (R08549, EC 1.2.1.105). Catalysed by dihydrolipoyl dehydrogenase: lpdA; multifunctional 2-oxoglutarate metabolism enzyme: FE634_09035.
alpha-D-Glucose 6-phosphate <=> beta-D-Fructose 6-phosphate (R02740, EC 5.3.1.9). Catalysed by glucose-6-phosphate isomerase: FE634_09830.
L-Serine => Ammonia + Pyruvate. L-Serine <=> Pyruvate + Ammonia (R00220, EC 4.3.1.19). Catalysed by threonine dehydratase: FE634_05875, ilvA (FE634_06995).
Formate => CO2. Formate + NAD+ <=> H+ + CO2 + NADH (R00519, EC 1.17.1.9). Catalysed by formate dehydrogenase subunit gamma: FE634_13205.
D-Gluconic acid => 6-Phospho-D-gluconate. ATP + D-Gluconic acid <=> ADP + 6-Phospho-D-gluconate (R01737, EC 2.7.1.12). Catalysed by gluconokinase: FE634_03115.
Formaldehyde => Formate. Formaldehyde + NAD+ + H2O <=> Formate + NADH + H+ (R00604, EC 1.2.1.46). Catalysed by glutathione-independent formaldehyde dehydrogenase: fdhA (FE634_01995).

## Modules complete in this genome
Serine biosynthesis, glycerate-3P => serine (M00020)
Citrate cycle, first carbon oxidation, oxaloacetate => 2-oxoglutarate (M00010)
Citrate cycle, second carbon oxidation, 2-oxoglutarate => oxaloacetate (M00011)
Glycolysis, core module involving three-carbon compounds (M00002)
Pentose phosphate pathway (Pentose phosphate cycle) (M00004)
PRPP biosynthesis, ribose-5P => PRPP (M00005)
Pentose phosphate pathway, oxidative phase, glucose-6P => ribulose-5P (M00006)
Glycolysis (Embden-Meyerhof pathway), glucose => pyruvate (M00001)
Pentose phosphate pathway, non-oxidative phase, fructose-6P => ribose-5P (M00007)
Entner-Doudoroff pathway, glucose-6P => glyceraldehyde-3P + pyruvate (M00008)
Citrate cycle (TCA cycle, Krebs cycle) (M00009)
Propanoyl-CoA metabolism, propanoyl-CoA => succinyl-CoA (M00741)
Glycine cleavage system (M00621)
Phosphate acetyltransferase-acetate kinase pathway, acetyl-CoA => acetate (M00579)
Pyruvate oxidation, pyruvate => acetyl-CoA (M00307)
